EMBL GEMs Photobacterium leiognathi ATCC 25521: PHAs Metabolism
Organism: Photobacterium leiognathi ATCC 25521
14 reactions and 1 gene.
The model file names no subsystems; reactions are grouped by the subsystem or pathway that their identifiers have in BiGG, VMH, KEGG or MetaCyc, so a group may be only a fragment of its pathway.

1. DPHAPC100
   CoA + C10:0-Medium-chain length Polyhydroxyalkanoate. => (R)-Hydroxydecanoyl-CoA + Medium-chain length Polyhydroxyalkanoate growing.  (cytosol)

2. PHAPC100
   (R)-Hydroxydecanoyl-CoA + Medium-chain length Polyhydroxyalkanoate growing. => CoA + C10:0-Medium-chain length Polyhydroxyalkanoate.  (cytosol)
   Genes: WP_023935239.1

3. PHAPC120
   (R)-3-Hydroxydodecanoyl-CoA + Medium-chain length Polyhydroxyalkanoate growing. => CoA + C12:0-Medium-chain length Polyhydroxyalkanoate.  (cytosol)
   Genes: WP_023935239.1

4. DPHAPC120
   CoA + C12:0-Medium-chain length Polyhydroxyalkanoate. => (R)-3-Hydroxydodecanoyl-CoA + Medium-chain length Polyhydroxyalkanoate growing.  (cytosol)

5. PHAPC121
   (R)-Hydroxydodecanoyl-5-en-CoA + Medium-chain length Polyhydroxyalkanoate growing. => CoA + C12:1-Medium-chain length Polyhydroxyalkanoate.  (cytosol)
   Genes: WP_023935239.1

6. DPHAPC121
   CoA + C12:1-Medium-chain length Polyhydroxyalkanoate. => (R)-Hydroxydodecanoyl-5-en-CoA + Medium-chain length Polyhydroxyalkanoate growing.  (cytosol)

7. PHAPC140
   (R)-3-hydroxytetradecanoyl-coa + Medium-chain length Polyhydroxyalkanoate growing. => CoA + C14:0-Medium-chain length Polyhydroxyalkanoate.  (cytosol)
   Genes: WP_023935239.1

8. DPHAPC140
   CoA + C14:0-Medium-chain length Polyhydroxyalkanoate. => (R)-3-hydroxytetradecanoyl-coa + Medium-chain length Polyhydroxyalkanoate growing.  (cytosol)

9. PHAPC141
   (R)-3-hydroxy-cis-myristol-7-eoyl-CoA + Medium-chain length Polyhydroxyalkanoate growing. => CoA + C14:1-Medium-chain length Polyhydroxyalkanoate.  (cytosol)
   Genes: WP_023935239.1

10. DPHAPC141
   CoA + C14:1-Medium-chain length Polyhydroxyalkanoate. => (R)-3-hydroxy-cis-myristol-7-eoyl-CoA + Medium-chain length Polyhydroxyalkanoate growing.  (cytosol)

11. PHAPC60
   (R)-Hydroxyhexanoyl-CoA + Medium-chain length Polyhydroxyalkanoate growing. => CoA + C6:0-Medium-chain length Polyhydroxyalkanoate  (cytosol)
   Genes: WP_023935239.1

12. DPHAPC60
   CoA + C6:0-Medium-chain length Polyhydroxyalkanoate => (R)-Hydroxyhexanoyl-CoA + Medium-chain length Polyhydroxyalkanoate growing.  (cytosol)

13. PHAPC80
   (R)-Hydroxyoctanoyl-CoA + Medium-chain length Polyhydroxyalkanoate growing. => CoA + C8:0-Medium-chain length Polyhydroxyalkanoate.  (cytosol)
   Genes: WP_023935239.1

14. DPHAPC80
   CoA + C8:0-Medium-chain length Polyhydroxyalkanoate. => (R)-Hydroxyoctanoyl-CoA + Medium-chain length Polyhydroxyalkanoate growing.  (cytosol)